One subsystem of Path2Models BMID000000140662, a genome-scale metabolic model of Clostridium botulinum (strain Langeland / NCTC 10281 / Type F): 21 reactions and 23 genes.
The model assigns no subsystems; reactions are grouped by the KEGG pathway of their KEGG reaction, so a group may be only a fragment of its pathway. Arrows are two-way because the pipeline did not curate directions.

1. isocitrate hydro-lyase (cis-aconitate-forming), EC 4.2.1.3
   H2O + cis-aconitate(3-) <=> isocitrate(3-)  (intracellular)
   Genes: CLI_0503

2. citrate hydro-lyase (cis-aconitate-forming), EC 4.2.1.3, 4.2.1.4
   H2O + cis-aconitate(3-) <=> citrate  (intracellular)
   Genes: CLI_0503 or MetaCyc_GJIE_482_MONOMER

3. acetyl-CoA:oxaloacetate C-acetyltransferase (thioester-hydrolysing), EC 2.3.3.1, 2.3.3.3, 4.1.3.7
   H2O + acetyl-CoA(4-) + oxaloacetate <=> H(+) + CoA + citrate  (intracellular)

4. Acetyl-CoA:acetyl-CoA C-acetyltransferase, EC 2.3.1.16, 2.3.1.9
   CoA + acetoacetyl-CoA(4-) <=> 2 acetyl-CoA(4-)  (intracellular)
   Genes: CLI_3339

5. acetyl-CoA:glyoxylate C-acetyltransferase (thioester-hydrolysing, carboxymethyl-forming), EC 2.3.3.9, 4.1.3.2
   H2O + acetyl-CoA(4-) + glyoxylate <=> H(+) + CoA + (S)-malate  (intracellular)

6. (S)-malate:NAD+ oxidoreductase, EC 1.1.1.299, 1.1.1.37, 1.1.1.38
   H(+) + NADH(2-) + oxaloacetate <=> NAD(+) + (S)-malate  (intracellular)
   Genes: MetaCyc_GJIE_1576_MONOMER

7. glycine synthase, EC 1.4.4.2, 1.8.1.4, 2.1.2.10
   glycine + (6S)-5,6,7,8-tetrahydrofolate + NAD(+) <=> NADH(2-) + CO(2) + NH4(+) + (6R)-5,10-methylenetetrahydrofolate  (intracellular)
   Genes: CLI_0766 or CLI_0765 or MetaCyc_GJIE_1687_MONOMER

8. Oxalate carboxy-lyase, EC 4.1.1.2
   H(+) + oxalate(2-) <=> CO(2) + formate  (intracellular)
   Genes: CLI_0942 or MetaCyc_GJIE_918_MONOMER

9. Formate:NAD+ oxidoreductase, EC 1.2.1.2
   formate + NAD(+) <=> NADH(2-) + CO(2)  (intracellular)
   Genes: MetaCyc_GJIE_1189_MONOMER

10. Glycolate:NAD+ oxidoreductase, EC 1.1.1.26, 1.1.1.29, 1.1.1.79
   H(+) + NADH(2-) + glyoxylate <=> glycolate + NAD(+)  (intracellular)
   Genes: CLI_1091

11. Glycolate:oxygen 2-oxidoreductase, EC 1.1.3.-, 1.1.3.15
   hydrogen peroxide + glyoxylate <=> glycolate + dioxygen  (intracellular)
   Genes: CLI_1091 or MetaCyc_GJIE_1067_MONOMER

12. glycolate:NADP+ oxidoreductase, EC 1.1.1.26, 1.1.1.79
   H(+) + NADPH + glyoxylate <=> glycolate + NADP(+)  (intracellular)
   Genes: CLI_1091

13. glycolate:acceptor 2-oxidoreductase, EC 1.1.99.14
   AH2 + glyoxylate <=> glycolate + an oxidized electron acceptor  (intracellular)
   Genes: CLI_1091 or MetaCyc_GJIE_1067_MONOMER

14. hydrogen-peroxide:hydrogen-peroxide oxidoreductase, EC 1.11.1.21, 1.11.1.6
   2 H2O + dioxygen <=> 2 hydrogen peroxide  (intracellular)
   Genes: MetaCyc_GJIE_1291_MONOMER

15. 10-Formyltetrahydrofolate amidohydrolase, EC 3.5.1.10
   H2O + 10-formyltetrahydrofolate(2-) <=> H(+) + formate + (6S)-5,6,7,8-tetrahydrofolate  (intracellular)

16. 5,10-Methylenetetrahydrofolate:glycine hydroxymethyltransferase, EC 2.1.2.1
   (6R)-5,10-methylenetetrahydrofolate + H2O + glycine <=> L-serine + (6S)-5,6,7,8-tetrahydrofolate  (intracellular)
   Genes: CLI_2658 or CLI_0765 or MetaCyc_GJIE_2623_MONOMER

17. L-Serine:glyoxylate aminotransferase, EC 2.6.1.45
   L-serine + glyoxylate <=> glycine + 3-hydroxypyruvate  (intracellular)
   Genes: CLI_2658

18. L-Glutamate:ammonia ligase (ADP-forming), EC 6.3.1.2
   H(+) + L-glutamine zwitterion + ADP + phosphate <=> NH4(+) + ATP + L-glutamate  (intracellular)
   Genes: CLI_3785 or CLI_2858 or MetaCyc_GJIE_3742_MONOMER

19. ATP:(R)-glycerate 3-phosphotransferase, EC 2.7.1.31
   H(+) + 3-phospho-D-glycerate + ADP <=> D-glycerate + ATP  (intracellular)
   Genes: CLI_2283 or MetaCyc_GJIE_2256_MONOMER

20. 4-hydroxy-2-oxoglutarate glyoxylate-lyase (pyruvate-forming), EC 4.1.1.3, 4.1.2.14, 4.1.3.16
   pyruvate + glyoxylate <=> 4-hydroxy-2-oxoglutarate(2-)  (intracellular)
   Genes: CLI_0365

21. (3R)-3-Hydroxybutanoyl-CoA hydro-lyase, EC 1.1.1.36, 4.2.1.55
   H2O + crotonoyl-CoA(4-) <=> (R)-3-hydroxybutanoyl-CoA(4-)  (intracellular)
   Genes: CLI_3341 or MetaCyc_GJIE_3307_MONOMER

Subsystem: Glyoxylate and dicarboxylate metabolism